A KEGG organism pathway
Organism: Chlamydia trachomatis L2/434/Bu (Prokaryotes > Bacteria > Chlamydiota > Chlamydia)
Projected from a reference pathway through KEGG orthologs, so not all of it need apply to this organism.

[Reaction sequence 1]
(1) beta-D-Glucose 6-phosphate => D-Glucono-1,5-lactone 6-phosphate. beta-D-Glucose 6-phosphate + NADP+ <=> D-Glucono-1,5-lactone 6-phosphate + NADPH + H+ (R02736, EC 1.1.1.363, 1.1.1.49). Catalysed by glucose-6-phosphate 1-dehydrogenase: zwf (CTL0437). Alternatively: beta-D-Glucose 6-phosphate + NAD+ <=> D-Glucono-1,5-lactone 6-phosphate + NADH + H+ (R10907, EC 1.1.1.363). Catalysed by glucose-6-phosphate 1-dehydrogenase: zwf.
(2) D-Glucono-1,5-lactone 6-phosphate => 6-Phospho-D-gluconate. D-Glucono-1,5-lactone 6-phosphate + H2O <=> 6-Phospho-D-gluconate (R02035, EC 3.1.1.31). Catalysed by 6-phosphogluconolactonase: devB (CTL0438).
(3) 6-Phospho-D-gluconate => D-Ribulose 5-phosphate. 6-Phospho-D-gluconate + NADP+ <=> D-Ribulose 5-phosphate + CO2 + NADPH + H+ (R01528, EC 1.1.1.44). Catalysed by 6-phosphogluconate dehydrogenase: gnd (CTL0319). Alternatively: 6-Phospho-D-gluconate + NAD+ <=> D-Ribulose 5-phosphate + CO2 + NADH + H+ (R10221, EC 1.1.1.343). Catalysed by 6-phosphogluconate dehydrogenase: gnd.
(4) D-Ribulose 5-phosphate <=> D-Xylulose 5-phosphate (R01529, EC 5.1.3.1). Catalysed by ribulose-phosphate 3-epimerase: araD (CTL0376).
(5) From the product of step 3: D-Ribulose 5-phosphate <=> D-Ribose 5-phosphate. D-Ribose 5-phosphate <=> D-Ribulose 5-phosphate (R01056, EC 5.3.1.6). Catalysed by ribose 5-phosphate isomerase A: rpiA (CTL0465).
(6) D-Ribose 5-phosphate + D-Xylulose 5-phosphate <=> Sedoheptulose 7-phosphate + D-Glyceraldehyde 3-phosphate. Sedoheptulose 7-phosphate + D-Glyceraldehyde 3-phosphate <=> D-Ribose 5-phosphate + D-Xylulose 5-phosphate (R01641, EC 2.2.1.1). Catalysed by transketolase: tktB (CTL0119).
(7) Sedoheptulose 7-phosphate + D-Glyceraldehyde 3-phosphate <=> D-Erythrose 4-phosphate + D-Fructose 6-phosphate (R08575, EC 2.2.1.2). Catalysed by transaldolase: tal (CTL0565).
(8) D-Erythrose 4-phosphate + D-Xylulose 5-phosphate <=> D-Fructose 6-phosphate + D-Glyceraldehyde 3-phosphate. D-Fructose 6-phosphate + D-Glyceraldehyde 3-phosphate <=> D-Erythrose 4-phosphate + D-Xylulose 5-phosphate (R01067, EC 2.2.1.1). Catalysed by transketolase: tktB.
(9) D-Fructose 6-phosphate <=> alpha-D-Glucose 6-phosphate. alpha-D-Glucose 6-phosphate <=> D-Fructose 6-phosphate (R13199, EC 5.3.1.9). Catalysed by glucose-6-phosphate isomerase: pgi (CTL0633).
(10) alpha-D-Glucose 6-phosphate <=> beta-D-Glucose 6-phosphate (R02739, EC 5.3.1.9). Catalysed by glucose-6-phosphate isomerase: pgi.

[Further reactions]
- D-Fructose 6-phosphate => D-Fructose 1,6-bisphosphate. ATP + D-Fructose 6-phosphate <=> ADP + D-Fructose 1,6-bisphosphate (R00756, EC 2.7.1.11). Catalysed by 6-phosphofructokinase 1: pfkA (CTL0457).
- D-Fructose 1,6-bisphosphate <=> D-Glyceraldehyde 3-phosphate. D-Fructose 1,6-bisphosphate <=> Glycerone phosphate + D-Glyceraldehyde 3-phosphate (R01068, EC 4.1.2.13). Catalysed by fructose-bisphosphate aldolase, class I: dhnA (CTL0467).
- D-Fructose 6-phosphate <=> D-Fructose 1,6-bisphosphate. Diphosphate + D-Fructose 6-phosphate <=> Orthophosphate + D-Fructose 1,6-bisphosphate (R00764, EC 2.7.1.90). Catalysed by diphosphate-dependent phosphofructokinase: pfkA_2 (CTL0459).
- alpha-D-Glucose 6-phosphate <=> beta-D-Fructose 6-phosphate (R02740, EC 5.3.1.9). Catalysed by glucose-6-phosphate isomerase: pgi.

The pathway described above: Pentose phosphate pathway - Chlamydia trachomatis L2/434/Bu
KEGG pathway ctb00030
Class: Metabolism > Carbohydrate metabolism

[Modules complete in this genome]
- Pentose phosphate pathway (Pentose phosphate cycle) (M00004)
- Pentose phosphate pathway, oxidative phase, glucose-6P => ribulose-5P (M00006)
- Pentose phosphate pathway, non-oxidative phase, fructose-6P => ribose-5P (M00007)
